Drug metabolism in Enterococcus faecalis C19315WT
Subsystem of AGORA2 Enterococcus faecalis C19315WT, a genome-scale metabolic model of Enterococcus faecalis C19315WT, version 2.01. It holds 175 reactions and 7 genes.

reaction | equation | compartment | EC | gene rule | PMID
1HIBUP_S_GLCAASE: 1-hydroxy S-ibuprofen beta-glucuronidase | 1-hydroxy S-ibuprofen-glucuronide + Water → 1-hydroxy S-ibuprofen + D-glucuronate + proton | cytosol | - | 1151191.3.1758_56.peg | -
1HMDGLUC_GLCAASE: 1-OH-midazolam-glucuronide beta-glucuronidase | 1-OH-midazolam-glucuronide + Water → 1-OH-midazolam + D-glucuronate | cytosol | - | 1151191.3.1758_56.peg | -
2HATVACIDGLUC_GLCAASE: 2-hydroxy-atorvastatin-acyl-glucuronide beta-glucuronidase | 2-hydroxy-atorvastatin-acyl-glucuronide + Water → 2-hydroxy-atorvastatin-acid / ortho-hydroxy-atorvastatin acid + D-glucuronate + proton | cytosol | - | 1151191.3.1758_56.peg | -
2HATVLACGLUC_GLCAASE: 2-hydroxy-atorvastatin-lactone-glucuronide beta-glucuronidase | 2-hydroxy-atorvastatin-lactone-glucuronide + Water → 2-hydroxy-atorvastatin-lactone / ortho-hydroxy-atorvastatin lactone + D-glucuronate | cytosol | - | 1151191.3.1758_56.peg | -
2HIBUP_S_GLCAASE: 2-hydroxy-S-ibuprofen beta-glucuronidase | 2-hydroxy S-ibuprofen-glucuronide + Water → 2-hydroxy-S-ibuprofen + D-glucuronate + proton | cytosol | - | 1151191.3.1758_56.peg | -
2OH_CBZ_GLC_GLCAASE: 2-Hydroxy Carbamazepine Glucuronide beta-glucuronidase | 2-Hydroxy Carbamazepine Glucuronide + Water → 2-Hydroxycarbamazepine + D-glucuronate | cytosol | - | 1151191.3.1758_56.peg | -
2OH_MTZ_GLC_GLCAASE: 2-Hydroxymetronidazole Glucuronide beta-glucuronidase | 2-Hydroxymetronidazole Glucuronide + Water → 2-Hydroxymetronidazole + D-glucuronate | cytosol | - | 1151191.3.1758_56.peg | -
3HIBUP_S_GLCAASE: 3-hydroxy S-ibuprofen beta-glucuronidase | 3-hydroxy S-ibuprofen-glucuronide + Water → 3-hydroxy S-ibuprofen + D-glucuronate + proton | cytosol | - | 1151191.3.1758_56.peg | -
3OH_CBZ_GLC_GLCAASE: 3-Hydroxy Carbamazepine Glucuronide beta-glucuronidase | 3-Hydroxy Carbamazepine Glucuronide + Water → 3-Hydroxycarbamazepine + D-glucuronate | cytosol | - | 1151191.3.1758_56.peg | -
3OH_DLOR_GLC_GLCAASE: 3-Hydroxydesloratadine Glucuronide beta-glucuronidase | 3-Hydroxydesloratadine Glucuronide + Water → 3-Hydroxydesloratadine + D-glucuronate | cytosol | - | 1151191.3.1758_56.peg | -
3OH_MDEA_GLC_GLCAASE: 3-Hydroxy N-Desethylamiodarone Glucuronide (3-Hydroxy_MDEA_Glc) (M15) beta-glucuronidase | 3-Hydroxy N-Desethylamiodarone Glucuronide (3-Hydroxy_MDEA_Glc) (M15) + Water → 3-Hydroxy N-Desethylamiodarone (3-Hydroxy_MDEA) (M8) + D-glucuronate | cytosol | - | 1151191.3.1758_56.peg | -
3OH_MXN_GLC_GLCAASE: 3-Hydroxymorphinan O-Glucuronide beta-glucuronidase | 3-Hydroxymorphinan O-Glucuronide + Water → 3-Hydroxymorphinan + D-glucuronate | cytosol | - | 1151191.3.1758_56.peg | -
4DH_TPNO_1GLC_GLCAASE: 4-Dehydroxytempol 1-O-Glucuronide beta-glucuronidase | 4-Dehydroxytempol 1-O-Glucuronide + Water → 4-Dehydroxytempol + D-glucuronate + proton | cytosol | - | 1151191.3.1758_56.peg | -
4HMDGLUC_GLCAASE: 4-OH-midazolam-glucuronide beta-glucuronidase | 4-OH-midazolam-glucuronide + Water → 4-OH-midazolam + D-glucuronate | cytosol | - | 1151191.3.1758_56.peg | -
4OH_DCF_GLC_GLCAASE: 4-Hydroxydiclofenac Glucuronide beta-glucuronidase | 4-Hydroxydiclofenac Glucuronide + Water → 4-Hydroxydiclofenac + D-glucuronate + proton | cytosol | - | 1151191.3.1758_56.peg | -
4OH_KP_GLC_GLCAASE: 4-Hydroxybenzyl Ketoprofen Glucuronide beta-glucuronidase | 4-Hydroxybenzyl Ketoprofen Glucuronide + Water → 4-Hydroxybenzyl Ketoprofen + D-glucuronate + proton | cytosol | - | 1151191.3.1758_56.peg | -
4OH_LEVOLE_GLC_GLCAASE: 4-Hydroxy Levamisole Glucuronide beta-glucuronidase | 4-Hydroxy Levamisole Glucuronide + Water → 4-Hydroxy Levamisole (M1) + D-glucuronate | cytosol | - | 1151191.3.1758_56.peg | -
4OH_METH_GLC_GLCAASE: 4-Hydroxymethamphetamine Glucuronide beta-glucuronidase | 4-Hydroxymethamphetamine Glucuronide + Water → 4-Hydroxymethamphetamine + D-glucuronate + proton | cytosol | - | 1151191.3.1758_56.peg | -
4OH_PROPL_GLC_GLCAASE: 4-Hydroxypropranolol Glucuronide beta-glucuronidase | 4-Hydroxypropranolol Glucuronide + Water → 4-Hydroxypropanolol + D-glucuronate | cytosol | - | 1151191.3.1758_56.peg | -
4OH_TRZ_GLC_GLCAASE: 4-Hydroxy Triazolam Glucuronide beta-glucuronidase | 4-Hydroxy Triazolam Glucuronide + Water → 4-Hydroxytriazolam + D-glucuronate | cytosol | - | 1151191.3.1758_56.peg | -
4OH_VCZ_GLC_GLCAASE: 4-Hydroxyvoriconazole Glucuronide beta-glucuronidase | 4-Hydroxyvoriconazole Glucuronide + Water → 4-Hydroxyvoriconazole + D-glucuronate + proton | cytosol | - | 1151191.3.1758_56.peg | -
5OHFVSGLU_GLCAASE: 5-hydroxy-fluvastatin-glucuronide beta-glucuronidase | 5-hydroxy-fluvastatin-glucuronide + Water → 5-hydroxy-fluvastatin + D-glucuronate | cytosol | - | 1151191.3.1758_56.peg | -
5OH_SULFP_GLC_GLCAASE: 5-Hydroxy-Sulfapyridine-O-Glucuronide beta-glucuronidase | 5-Hydroxy-Sulfapyridine-O-Glucuronide + Water → 5-Hydroxy-Sulfapyridine + D-glucuronate + proton | cytosol | - | 1151191.3.1758_56.peg | -
6BHGLZGLC_GLCAASE: 6-beta-OH-gliclazide-glucuronide beta-glucuronidase | 6-beta-OH-gliclazide-glucuronide + Water → 6-beta-OH-gliclazide + D-glucuronate | cytosol | - | 1151191.3.1758_56.peg | -
6OHFVSGLU_GLCAASE: 6-hydroxy-fluvastatin-glucuronide beta-glucuronidase | 6-hydroxy-fluvastatin-glucuronide + Water → 6-hydroxy-fluvastatin + D-glucuronate | cytosol | - | 1151191.3.1758_56.peg | -
7BHGLZ_GLCAASE: 7-beta-OH-gliclazide beta-glucuronidase | 7-beta-OH-gliclazide-glucuronide + Water → 7-beta-OH-gliclazide + D-glucuronate | cytosol | - | 1151191.3.1758_56.peg | -
7OH_EFV_GLC_GLCAASE: 7-hydroxy-Efavirenz Glucuronide beta-glucuronidase | 7-hydroxy-Efavirenz Glucuronide + Water → 7-hydroxy-Efavirenz + D-glucuronate + proton | cytosol | - | 1151191.3.1758_56.peg | -
814DIOH_EFV_GLC_GLCAASE: 8 14-Dihydroxyefavirenz Glucuronide beta-glucuronidase | 8,14-Dihydroxyefavirenz Glucuronide + Water → 8,14-Dihydroxyefavirenz + D-glucuronate + proton | cytosol | - | 1151191.3.1758_56.peg | -
8OH_EFV_GLC_GLCAASE: 8-hydroxy-Efavirenz Glucuronide beta-glucuronidase | 8-hydroxy-Efavirenz Glucuronide + Water → 8-hydroxy-Efavirenz + D-glucuronate + proton | cytosol | - | 1151191.3.1758_56.peg | -
ACMPGLU_GLCAASE: Acetaminophen glucuronide beta-glucuronidase | Acetaminophen glucuronide + Water → acetaminophen/ paracetamol + D-glucuronate | cytosol | - | 1151191.3.1758_56.peg | -
ACMP_GLC_GLCAASE: Acetaminophen Glucuronide beta-glucuronidase | Acetaminophen Glucuronide + Water → acetaminophen/ paracetamol + D-glucuronate | cytosol | - | 1151191.3.1758_56.peg | -
AC_AMN_B_GLY_GLC_GLCAASE: Acetyl 4-Aminobenzoylglycine Glucuronide beta-glucuronidase | Acetyl 4-Aminobenzoylglycine Glucuronide + Water → Acetyl 4-Aminobenzoylglycine + D-glucuronate | cytosol | - | 1151191.3.1758_56.peg | -
ALPZ_4OH_GLC_GLCAASE: 4-Hydroxyalprazolam Glucuronide beta-glucuronidase | 4-Hydroxyalprazolam Glucuronide + Water → 4-Hydroxyalprazolam + D-glucuronate | cytosol | - | 1151191.3.1758_56.peg | -
ALPZ_AOH_GLC_GLCAASE: Alpha-Hydroxyalprazolam Glucuronide beta-glucuronidase | Alpha-Hydroxyalprazolam Glucuronide + Water → Alpha-Hydroxyalprazolam + D-glucuronate | cytosol | - | 1151191.3.1758_56.peg | -
AM14_GLC_GLCAASE: Desmethylalfentanil Glucuronide (AM14 Glucuronide) beta-glucuronidase | Desmethylalfentanil Glucuronide (AM14 Glucuronide) + Water → Desmethylalfentanil (AM14) + D-glucuronate + proton | cytosol | - | 1151191.3.1758_56.peg | -
AM1CGLC_GLCAASE: AM1c-glucuronide (cyclosporine) beta-glucuronidase | AM1c-glucuronide (cyclosporine) + Water → AM1c (cyclosporine) + D-glucuronate | cytosol | - | 1151191.3.1758_56.peg | -
AM5_GLC_GLCAASE: N-(4-Hydroxyphenyl)Propanamide Glucuronide (AM5 Glucuronide) beta-glucuronidase | N-(4-Hydroxyphenyl)Propanamide Glucuronide (AM5 Glucuronide) + Water → N-(4-Hydroxyphenyl)Propanamide (AM5) + D-glucuronate + proton | cytosol | - | 1151191.3.1758_56.peg | -
AM6_GLC_GLCAASE: Desmethylnoralfentanil Glucuronide (AM6 Glucuronide) beta-glucuronidase | Desmethylnoralfentanil Glucuronide (AM6 Glucuronide) + Water → Desmethylnoralfentanil (AM6) + D-glucuronate + proton | cytosol | - | 1151191.3.1758_56.peg | -
AMIO_C_GLC_GLCAASE: Carboxylamiodarone Glucuronide (M19) beta-glucuronidase | Carboxylamiodarone Glucuronide (M19) + Water → Carboxylamiodarone (M12) + D-glucuronate + proton | cytosol | - | 1151191.3.1758_56.peg | -
AMIO_GLC_GLCAASE: Amiodarone Glucuronide (M16) beta-glucuronidase | Amiodarone Glucuronide (M16) + Water → Amiodarone + D-glucuronate + proton | cytosol | - | 1151191.3.1758_56.peg | -
AMNTD_M6_GLC_GLCAASE: Amantadine M6 Glucuronide beta-glucuronidase | Amantadine M6 Glucuronide + Water → Oxidation Product Of M3 M6 + D-glucuronate | cytosol | - | 1151191.3.1758_56.peg | -
AMN_B_GLY_GLC_GLCAASE: 4-Aminobenzoylglycine Glucuronide beta-glucuronidase | 4-Aminobenzoylglycine Glucuronide + Water → 4-Aminobenzoylglycine + D-glucuronate | cytosol | - | 1151191.3.1758_56.peg | -
ATVACYLGLUC_GLCAASE: atorvastatin-acyl-glucuronide / G2 beta-glucuronidase | atorvastatin-acyl-glucuronide / G2 → atorvastatin-lactone + D-glucuronate | cytosol | - | 1151191.3.1758_56.peg | -
ATVETHGLUC_GLCAASE: atorvastatin-ether-glucuronide -G1 beta-glucuronidase | atorvastatin-ether-glucuronide -G1 + 2 Water → atorvastatin-acid + 2 D-glucuronate | cytosol | - | 1151191.3.1758_56.peg | -
ATVLACGLUC_GLCAASE: atorvastatin-lactone-ether-glucuronide / G3 beta-glucuronidase | atorvastatin-lactone-ether-glucuronide / G3 + Water → atorvastatin-lactone + D-glucuronate | cytosol | - | 1151191.3.1758_56.peg | -
BHPM_GLC_GLCAASE: Bis-(P-Hydroxy-Phenyl)-Pyridyl-2-Methane Glucuronide beta-glucuronidase | Bis-(P-Hydroxy-Phenyl)-Pyridyl-2-Methane Glucuronide + Water → (Bis-(P-Hydroxyphenyl)-Pyridyl-2-Methane + D-glucuronate + proton | cytosol | - | 1151191.3.1758_56.peg | -
BILR_M10_GLCAASE: BILR M10 beta-glucuronidase | BILR M10 + Water → BILR 355 + D-glucuronate + proton | cytosol | - | 1151191.3.1758_56.peg | -
BILR_M12_GLCAASE: BILR M12 beta-glucuronidase | BILR M12 + Water → BILR M7 + D-glucuronate + proton | cytosol | - | 1151191.3.1758_56.peg | -
BILR_M15_GLCAASE: BILR M15 beta-glucuronidase | BILR M15 + Water → BILR M14 + D-glucuronate + proton | cytosol | - | 1151191.3.1758_56.peg | -
BILR_M16_GLCAASE: BILR M16 beta-glucuronidase | BILR M16 + Water → BILR 355 + D-glucuronate + proton | cytosol | - | 1151191.3.1758_56.peg | -
BSN_GLC_GLCAASE: Bosentan Glucuronide beta-glucuronidase | Bosentan Glucuronide + Water → Bosentan + D-glucuronate + proton | cytosol | - | 1151191.3.1758_56.peg | -
BZ_GLC_GLCAASE: Benzoic Acid Glucuronide beta-glucuronidase | Benzoic Acid Glucuronide + Water → benzoate + D-glucuronate + proton | cytosol | - | 1151191.3.1758_56.peg | -
CARIBUP_S_GLCAASE: S-carboxy ibuprofen beta-glucuronidase | S-carboxy ibuprofen glucuronide + Water → S-carboxy ibuprofen + D-glucuronate + proton | cytosol | - | 1151191.3.1758_56.peg | -
CBZ_GLC_GLCAASE: Carbamazepine Glucuronide beta-glucuronidase | Carbamazepine Glucuronide + Water → Carbamazepine + D-glucuronate | cytosol | - | 1151191.3.1758_56.peg | -
CD6168_GLC_GLCAASE: CD6168 Glucuronide beta-glucuronidase | CD6168 Glucuronide + Water → CD6168 + D-glucuronate + 2 proton | cytosol | - | 1151191.3.1758_56.peg | -
CHLPHNCL_GLC_GLCAASE: Chloramphenicol 3-Glucuronide beta-glucuronidase | Chloramphenicol 3-Glucuronide + Water → Chloramphenicol + D-glucuronate | cytosol | - | 1151191.3.1758_56.peg | -
CAP_NR: Chloramphenicol Microbiota nitroreduction | Chloramphenicol + proton + Nicotinamide adenine dinucleotide phosphate - reduced ⇌ Water + Nicotinamide adenine dinucleotide phosphate + Nitrosochloramphenicol | cytosol | - | 1151191.3.371.peg | -
CLCXB_C_GLC_GLCAASE: Carboxycelecoxib Glucuronide beta-glucuronidase | Carboxycelecoxib Glucuronide + Water → Carboxycelecoxib + D-glucuronate + proton | cytosol | - | 1151191.3.1758_56.peg | -
CLCXB_GLC_GLCAASE: Celecoxib Glucuronide beta-glucuronidase | Celecoxib Glucuronide + Water → Celecoxib + D-glucuronate | cytosol | - | 1151191.3.1758_56.peg | -
CLOBI_GLC_GLCAASE: Clopidogrel Acyl-Beta-D-Glucuronide beta-glucuronidase | Clopidogrel Acyl-Beta-D-Glucuronide + Water → Clopidogrel Carboxylic Acid + D-glucuronate | cytosol | - | 1151191.3.1758_56.peg | -
CVM1GLUC_GLCAASE: cerivastatin-M1-glucuronide beta-glucuronidase | cerivastatin-M1-glucuronide + Water → cerivastatin-M1 + D-glucuronate | cytosol | - | 1151191.3.1758_56.peg | -
CVM23GLUC_GLCAASE: cerivastatin-M23-glucuronide beta-glucuronidase | cerivastatin-M23-glucuronide + Water → cerivastatin-M23 + D-glucuronate | cytosol | - | 1151191.3.1758_56.peg | -
CZP_NR: Clonazepam Microbiota nitroreduction | Clonazepam + 3 proton + 3 Nicotinamide adenine dinucleotide phosphate - reduced ⇌ 7-Aminoclonazepam + 2 Water + 3 Nicotinamide adenine dinucleotide phosphate | cytosol | - | 1151191.3.371.peg | -
DAA_GLC_GLCAASE: Deaminated Amiodarone Glucuronide (M14) beta-glucuronidase | Deaminated Amiodarone Glucuronide (M14) + Water → Deaminated Amiodarone (M5) + D-glucuronate | cytosol | - | 1151191.3.1758_56.peg | -
DCF_GLC_GLCAASE: Diclofenac Acyl Glucuronide beta-glucuronidase | Diclofenac Acyl Glucuronide + Water → Diclofenac + D-glucuronate + proton | cytosol | - | 1151191.3.1758_56.peg | -
DDEA_GLC_GLCAASE: Di-N-Desethylamiodarone Glucuronide Conjugate (DDEA_Glc) beta-glucuronidase | Di-N-Desethylamiodarone Glucuronide Conjugate (DDEA_Glc) + Water → Di-N-Desethylamiodarone (DDEA) + D-glucuronate | cytosol | - | 1151191.3.1758_56.peg | -
DES_ASTZL_GLC_GLCAASE: Desmethylastemozole Glucuronide beta-glucuronidase | Desmethylastemozole Glucuronide + Water → Desmethylastemizole + D-glucuronate | cytosol | - | 1151191.3.1758_56.peg | -
DFDCYTDD: Cytidine Deaminase (Gemcitabine) | Gemcitabine + Water + proton → 2,2-Difluorodeoxyuridine + Ammonium | cytosol | - | 1151191.3.164.peg | -
DIGOXIN_GLC_GLCAASE: Digoxin 16-Glucuronide beta-glucuronidase | Digoxin 16-Glucuronide + Water → Digoxin + D-glucuronate + proton | cytosol | - | 1151191.3.1758_56.peg | -
DLB_GLC_GLCAASE: Deleobuvir Glucuronide beta-glucuronidase | Deleobuvir Glucuronide + Water → Deleobuvir + D-glucuronate + 2 proton | cytosol | - | 1151191.3.1758_56.peg | -
DNPZ_M11_GLCAASE: Donepezil Metabolite M11 beta-glucuronidase | Donepezil Metabolite M11 + Water → 6-O-Desmethyldonepezil + D-glucuronate | cytosol | - | 1151191.3.1758_56.peg | -
DNPZ_M12_GLCAASE: Donepezil Metabolite M12 beta-glucuronidase | Donepezil Metabolite M12 + Water → 5-O-Desmethyl Donepezil + D-glucuronate | cytosol | - | 1151191.3.1758_56.peg | -
DNPZ_M13_GLCAASE: Donepezil Metabolite M13 beta-glucuronidase | Donepezil Metabolite M13 + Water → Donepezil Metabolite M9 + D-glucuronate | cytosol | - | 1151191.3.1758_56.peg | -
DNPZ_M14_GLCAASE: Donepezil Metabolite M14 beta-glucuronidase | Donepezil Metabolite M14 + Water → Donepezil Metabolite M9 + D-glucuronate | cytosol | - | 1151191.3.1758_56.peg | -
DOH_ETR_GLC_GLCAASE: Etravarine Dihydroxylated Glucuronide beta-glucuronidase | Etravarine Dihydroxylated Glucuronide + Water → Etravarine Dihydroxylated (M4, M5, M6) + D-glucuronate + proton | cytosol | - | 1151191.3.1758_56.peg | -
DOH_VCZ_GLC_GLCAASE: Dihydroxyvoriconazole Glucuronide beta-glucuronidase | Dihydroxyvoriconazole Glucuronide + Water → Dihydroxyvoriconazole + D-glucuronate + proton | cytosol | - | 1151191.3.1758_56.peg | -
DXO_GLC_GLCAASE: Dextrorphan O-Glucuronide beta-glucuronidase | Dextrorphan O-Glucuronide + Water → Dextrorphan + D-glucuronate + proton | cytosol | - | 1151191.3.1758_56.peg | -
EFV_GLC_GLCAASE: Efavirenz Glucuronide beta-glucuronidase | Efavirenz Glucuronide + Water → Efavirenz + D-glucuronate + proton | cytosol | - | 1151191.3.1758_56.peg | -
ELTR_GLC_GLCAASE: Eltrombopag Glucuronide (M2) beta-glucuronidase | Eltrombopag Glucuronide (M2) + Water → Eltrombopag + D-glucuronate + proton | cytosol | - | 1151191.3.1758_56.peg | -
ELTR_M4_GLCAASE: Eltrombopag M4 (Glucuronide Conjugate) beta-glucuronidase | Eltrombopag M4 (Glucuronide Conjugate) + Water → D-glucuronate + proton + Sb_Y (Intermediate Of M4) | cytosol | - | 1151191.3.1758_56.peg | -
ESTRADIOLGLC_GLCAASE: Estradiol-17-glucuronide beta-glucuronidase | 17beta-estradiol 3-glucosiduronic acid + Water → Estradiol c + D-glucuronate + proton | cytosol | - | 1151191.3.1758_56.peg | -
ESTRIOLGLC_GLCAASE: Estriol-16-glucuronide beta-glucuronidase | 16-Glucuronide-estriol + Water → Estriol c + D-glucuronate + proton | cytosol | - | 1151191.3.1758_56.peg | -
ESTRONEGLC_GLCAASE: Estrone-3-glucuronide beta-glucuronidase | estrone 3-glucosiduronic acid + Water → Estrone cytosol + D-glucuronate + proton | cytosol | - | 1151191.3.1758_56.peg | -
EZTMB_GLC_GLCAASE: Ezetimibe Glucuronide beta-glucuronidase | Ezetimibe Glucuronide + Water → Ezetimibe + D-glucuronate | cytosol | - | 1151191.3.1758_56.peg | -
FCSND: Cytosine Deaminase (5-Fluorocytosine) | 5-Fluorocytosine + Water + proton → 5-Fluorouracil + Ammonium | cytosol | - | 1151191.3.348.peg or 1151191.3.360.peg or 1151191.3.995.peg or 1151191.3.996.peg | -
FVSGLUC_GLCAASE: fluvstatin-glucuronide beta-glucuronidase | fluvstatin-glucuronide + Water → fluvastatin + D-glucuronate | cytosol | - | 1151191.3.1758_56.peg | -
FVSTETGLU_GLCAASE: des-isopropyl-dihydro-fluvastatin-tetranor-glucuronide beta-glucuronidase | des-isopropyl-dihydro-fluvastatin-tetranor-glucuronide + Water → des-isopropyl-dihydro-fluvastatin-tetranor + D-glucuronate | cytosol | - | 1151191.3.1758_56.peg | -
GLTMN_GLC_GLCAASE: Galantamine Glucuronide beta-glucuronidase | Galantamine Glucuronide + Water → D-glucuronate + Galantamine | cytosol | - | 1151191.3.1758_56.peg | -
GMFL_GLC_GLCAASE: Gemfibrozil 1-O-Beta-Glucuronide beta-glucuronidase | Gemfibrozil 1-O-Beta-Glucuronide + Water → D-glucuronate + Gemfibrozil + proton | cytosol | - | 1151191.3.1758_56.peg | -
GMFL_MIII_GLC_GLCAASE: M3 Glucuronide beta-glucuronidase | M3 Glucuronide + Water → D-glucuronate + Gemfibrozil M3 (Benzoic Acid Metabolite) + proton | cytosol | - | 1151191.3.1758_56.peg | -
GMFL_MII_GLC_GLCAASE: M2 Glucuronide beta-glucuronidase | M2 Glucuronide + Water → D-glucuronate + Gemfibrozil M2 (Benzyl Alcohol Metabolite) + proton | cytosol | - | 1151191.3.1758_56.peg | -
GMFL_MI_GLC_GLCAASE: M1 Glucuronide beta-glucuronidase | M1 Glucuronide + Water → D-glucuronate + Gemfibrozil M1 (4-Ring Hydroxylated Metabolite) + proton | cytosol | - | 1151191.3.1758_56.peg | -
GTACMP_GLCAASE: glucuronide-thiomethyl-acetaminophen conjugate beta-glucuronidase | glucuronide-thiomethyl-acetaminophen conjugate + Water → D-glucuronate + thiomethyl-conjugate-acetaminophen | cytosol | - | 1151191.3.1758_56.peg | -
HST_37_DIGLC_GLCAASE: Hesperetin 3 7-Diglucuronide beta-glucuronidase | Water + Hesperetin 3,7-Diglucuronide → D-glucuronate + Hesperetin 7-O-Glucuronide (Aglycone Of Hesperidin) | cytosol | - | 1151191.3.1758_56.peg | -
HST_7_GLC_GLCAASE: Hesperetin 7-O-Glucuronide (Aglycone Of Hesperidin) beta-glucuronidase | Water + Hesperetin 7-O-Glucuronide (Aglycone Of Hesperidin) → D-glucuronate + Hesperetin | cytosol | - | 1151191.3.1758_56.peg | -
HST_37_DIGLC_GLCAASE2: Hesperetin 3 7-Diglucuronide beta-glucuronidase | Water + Hesperetin 3,7-Diglucuronide → D-glucuronate + Hesperetin 3-O-Glucuronide (Aglycone Of Hesperidin) | cytosol | - | 1151191.3.1758_56.peg | -
HST_3_GLC_GLCAASE: Hesperetin 3-O-Glucuronide (Aglycone Of Hesperidin) beta-glucuronidase | Water + Hesperetin 3-O-Glucuronide (Aglycone Of Hesperidin) → D-glucuronate + Hesperetin | cytosol | - | 1151191.3.1758_56.peg | -
HST_3GLC_7S_GLCAASE: Hesperetin 3-O-Glucuronide 7-Sulfate beta-glucuronidase | Water + Hesperetin 3-O-Glucuronide 7-Sulfate → D-glucuronate + proton + Hesperetin 7-O-Sulfate | cytosol | - | 1151191.3.1758_56.peg | -
HST_7GLC_3S_GLCAASE: Hesperetin 7-O-Glucuronide 3-Sulfate beta-glucuronidase | Water + Hesperetin 7-O-Glucuronide 3-Sulfate → D-glucuronate + proton + Hesperetin 3-O-Sulfate | cytosol | - | 1151191.3.1758_56.peg | -
IBUPGLUC_GLCAASE: ibuprofen acyl glucuronide beta-glucuronidase | Water + ibuprofen acyl glucuronide → D-glucuronate + proton + ibuprofen-S | cytosol | - | 1151191.3.1758_56.peg | -
IMN_GLC_GLCAASE: Indomethacin Glucuronide beta-glucuronidase | Water + Indomethacin Glucuronide → D-glucuronate + proton + Indomethacin | cytosol | - | 1151191.3.1758_56.peg | -
INV_M1_GLCAASE: Indanyl Glucuronide M1 beta-glucuronidase | Water + Indanyl Glucuronide M1 → D-glucuronate + proton + Indinavir | cytosol | - | 1151191.3.1758_56.peg | -
ISOSORBIDE_5MN_GLC_GLCAASE: Isosorbide 5-Mononitrate 2-Beta-D-Glucuronide beta-glucuronidase | Water + Isosorbide 5-Mononitrate 2-Beta-D-Glucuronide → D-glucuronate + Isosorbide 5-Mononitrate | cytosol | - | 1151191.3.1758_56.peg | -
KPROFEN_GLC_GLCAASE: Ketoprofen Glucuronide beta-glucuronidase | Water + Ketoprofen Glucuronide → D-glucuronate + proton + Ketoprofen (2-(3-Benzoylphenyl)Propionic Acid) | cytosol | - | 1151191.3.1758_56.peg | -
LSTN1GLUC_GLCAASE: Losartan-N1-glucuronide beta-glucuronidase | Water + Losartan-N1-glucuronide → D-glucuronate + proton + Losartan | cytosol | - | 1151191.3.1758_56.peg | -
LSTNM4_GLCAASE: Losartan-M4 (glucuronide derivative) beta-glucuronidase | Water + Losartan-M4 (glucuronide derivative) → D-glucuronate + proton + Losartan-E3174/ losartan-M6 | cytosol | - | 1151191.3.1758_56.peg | -
LSTNM7_GLCAASE: Losartan-N2-glucuronide / Losartan-M7 beta-glucuronidase | Water + Losartan-N2-glucuronide / Losartan-M7 → D-glucuronate + proton + Losartan | cytosol | - | 1151191.3.1758_56.peg | -
MDZGLC_GLCAASE: Midazolam-glucuronide beta-glucuronidase | Water + Midazolam-Glucuronide → D-glucuronate + proton + Midazolam | cytosol | - | 1151191.3.1758_56.peg | -
MDZ_GLC_GLCAASE: Midazolam Glucuronide beta-glucuronidase | Water + Midazolam Glucuronide → D-glucuronate + Midazolam | cytosol | - | 1151191.3.1758_56.peg | -
MISO_GLC_GLCAASE: Misonidazole Glucuronide beta-glucuronidase | Water + Misonidazole Glucuronide → D-glucuronate + Misonidazole | cytosol | - | 1151191.3.1758_56.peg | -
MRPHN_3GLC_GLCAASE: Morphine 3-Glucuronide beta-glucuronidase | Water + Morphine 3-Glucuronide → D-glucuronate + proton + Morphine | cytosol | - | 1151191.3.1758_56.peg | -
MRPHN_6GLC_GLCAASE: Morphine 6-Glucuronide beta-glucuronidase | Water + Morphine 6-Glucuronide → D-glucuronate + proton + Morphine | cytosol | - | 1151191.3.1758_56.peg | -
MTZ_GLC_GLCAASE: Metronidazole Beta-D-Glucuronide beta-glucuronidase | Water + Metronidazole Beta-D-Glucuronide → D-glucuronate + Metronidazole | cytosol | - | 1151191.3.1758_56.peg | -
NSLDP_M5_GLC_GLCAASE: Nisoldipine (M5) Glucuronide beta-glucuronidase | Water + Nisoldipine (M5) Glucuronide → D-glucuronate + proton + Nisoldipine (M5) | cytosol | - | 1151191.3.1758_56.peg | -
NVERP_GLC_GLCAASE: Norverapamil Glucuronide beta-glucuronidase | Water + proton + Norverapamil Glucuronide → D-glucuronate + Norverapamil | cytosol | - | 1151191.3.1758_56.peg | -
NZP_NR: Nitrazepam Microbiota nitroreduction | 3 proton + 3 Nicotinamide adenine dinucleotide phosphate - reduced + Nitrazepam, Benzalin, Neozepam ⇌ 7-Amino Nitrozepam + 2 Water + 3 Nicotinamide adenine dinucleotide phosphate | cytosol | - | 1151191.3.371.peg | -
N_OH_PHTN_GLC_GLCAASE: N-Hydroxylated Phenacetin Glucuronide beta-glucuronidase | N-Hydroxylated Phenacetin Glucuronide + Water → N-Hydroxylated Phenacetin + D-glucuronate | cytosol | - | 1151191.3.1758_56.peg | -
ODSM_EGLTMN_GLC_GLCAASE: O-Desmethylepigalantamine Glucuronide beta-glucuronidase | Water + O-Desmethylepigalantamine Glucuronide → D-glucuronate + O-Desmethylepigalantamine | cytosol | - | 1151191.3.1758_56.peg | -
ODSM_GLTMN_GLC_GLCAASE: O-Desmethylgalantamine Glucuronide beta-glucuronidase | Water + O-Desmethylgalantamine Glucuronide → D-glucuronate + O-Desmethylgalantamine | cytosol | - | 1151191.3.1758_56.peg | -
OH_ETR_GLC_GLCAASE: Etravarine Monohydroxylated Glucuronide (M7) beta-glucuronidase | Water + Etravarine Monohydroxylated Glucuronide (M7) → D-glucuronate + proton + Etravarine Monohydroxylated (M1, M2, M3) | cytosol | - | 1151191.3.1758_56.peg | -
OH_PBL_GLC_GLCAASE: Phenobarbital O-Glucuronide beta-glucuronidase | Water + Phenobarbital O-Glucuronide → D-glucuronate + P-Hydroxyphenobarbital | cytosol | - | 1151191.3.1758_56.peg | -
PHPPA_GLC_GLCAASE: 3-(3-Hydroxyphenyl)Propionate Glucuronide beta-glucuronidase | Water + 3-(3-Hydroxyphenyl)Propionate Glucuronide → D-glucuronate + p-hydroxyphenylpropionic acid | cytosol | - | 1151191.3.1758_56.peg | -
PHTN_GLC_GLCAASE: Phenacetin Glucuronide beta-glucuronidase | Water + Phenacetin Glucuronide → N-Hydroxylated Phenacetin + D-glucuronate | cytosol | - | 1151191.3.1758_56.peg | -
PROB_GLC_GLCAASE: Probenecid Acyl Beta-D-Glucuronide beta-glucuronidase | Water + Probenecid Acyl Beta-D-Glucuronide → D-glucuronate + proton + Probenecid | cytosol | - | 1151191.3.1758_56.peg | -
PRONT_GLC_GLCAASE: Prontosil Glucuronide beta-glucuronidase | Water + Prontosil Glucuronide → D-glucuronate + Prontosil | cytosol | - | 1151191.3.1758_56.peg | -
PROPL_GLC_GLCAASE: Propranolol Glucuronide beta-glucuronidase | Water + Propranolol Glucuronide → D-glucuronate + Propranolol | cytosol | - | 1151191.3.1758_56.peg | -
PRX_MII_GLC_GLCAASE: Paroxetine Mii Glucuronide beta-glucuronidase | Water + Paroxetine Mii Glucuronide → D-glucuronate + proton + Paroxetine Mii | cytosol | - | 1151191.3.1758_56.peg | -
PRX_MI_GLC_GLCAASE: Paroxetine Mi Glucuronide beta-glucuronidase | Water + Paroxetine Mi Glucuronide → D-glucuronate + proton + Paroxetine Mi | cytosol | - | 1151191.3.1758_56.peg | -
PTVSTGLUC_GLCAASE: pitavastatin-glucuronide beta-glucuronidase | 2 Water + pitavastatin-glucuronide → 2 D-glucuronate + 2 proton + pitavastatin | cytosol | - | 1151191.3.1758_56.peg | -
PVSGLUC_GLCAASE: pravastatin glucuronide beta-glucuronidase | Water + pravastatin glucuronide → D-glucuronate + pravastatin | cytosol | - | 1151191.3.1758_56.peg | -
R406_GLC_GLCAASE: Lactam N-Glucuronide Of R406 beta-glucuronidase | Water + Lactam N-Glucuronide Of R406 → D-glucuronate + proton + R406 | cytosol | - | 1151191.3.1758_56.peg | -
R529_GLC_GLCAASE: Glucuronide R529 beta-glucuronidase | Water + Glucuronide R529 → D-glucuronate + proton + R529 | cytosol | - | 1151191.3.1758_56.peg | -
REGFNB_GLC_GLCAASE: Regorafenib-glucuronide beta-glucuronidase | Water + regorafenib-N-ß-glucuronide → D-glucuronate + proton + Regorafenib | cytosol | - | 1151191.3.1758_56.peg | -
REP_GLC_GLCAASE: Repaglinide Acyl-Beta-D-Glucuronide beta-glucuronidase | Water + Repaglinide Acyl-Beta-D-Glucuronide → D-glucuronate + proton + Repaglinide | cytosol | - | 1151191.3.1758_56.peg | -
RPN_104557_CB_GLC_GLCAASE: SKF 104557 Carbamyl Glucuronide beta-glucuronidase | Water + SKF 104557 Carbamyl Glucuronide → Carbon dioxide + D-glucuronate + proton + SKF 104557 (N-Despropyl Ropinirole) | cytosol | - | 1151191.3.1758_56.peg | -
RPN_96990_GLC_GLCAASE: SKF 96990 Glucuronide beta-glucuronidase | Water + SKF 96990 Glucuronide → D-glucuronate + SKF 96990 | cytosol | - | 1151191.3.1758_56.peg | -
RPN_OH_GLC_GLCAASE: SKF 89124 Glucuronide beta-glucuronidase | Water + SKF 89124 Glucuronide → D-glucuronate + Hydroxy Ropinirole | cytosol | - | 1151191.3.1758_56.peg | -
RSVGLUC_GLCAASE: rosuvastatin-glucuronide beta-glucuronidase | 2 Water + rosuvastatin-glucuronide → 2 D-glucuronate + 2 proton + rosuvastatin | cytosol | - | 1151191.3.1758_56.peg | -
R_6OH_WARF_GLC_GLCAASE: R-6-Hydroxywarfarin Glucuronate beta-glucuronidase | R-6-Hydroxywarfarin Glucuronate + Water → R-6-Hydroxywarfarin + D-glucuronate + 2 proton | cytosol | - | 1151191.3.1758_56.peg | -
R_7OH_WARF_GLC_GLCAASE: R-7-Hydroxy Warfarin Glucuronate beta-glucuronidase | R-7-Hydroxy Warfarin Glucuronate + Water → R-7-Hydroxywarfarin + D-glucuronate + 2 proton | cytosol | - | 1151191.3.1758_56.peg | -
R_8OH_WARF_GLC_GLCAASE: R-8-Hydroxywarfarin Glucuronate beta-glucuronidase | R-8-Hydroxywarfarin Glucuronate + Water → R-8-Hydroxywarfarin + D-glucuronate + 2 proton | cytosol | - | 1151191.3.1758_56.peg | -
SCH_488128_GLCAASE: SCH 488128 beta-glucuronidase | Water + SCH 488128 → Ezetimibe + D-glucuronate | cytosol | - | 1151191.3.1758_56.peg | -
SCH_57871_GLC_GLCAASE: SCH 57871 Glucuronide beta-glucuronidase | Water + SCH 57871 Glucuronide → D-glucuronate + SCH 57871 | cytosol | - | 1151191.3.1758_56.peg | -
SFND_1689_GLC_GLCAASE: Nw 1689 Acyl Glucuronide beta-glucuronidase | Water + Nw 1689 Acyl Glucuronide → D-glucuronate + proton + Nw 1689 (N-Dealkylated Safinamide) | cytosol | - | 1151191.3.1758_56.peg | -
SFTZ_GLC_GLCAASE: Sulfathiazole Glucuronide beta-glucuronidase | Water + Sulfathiazole Glucuronide → D-glucuronate + Sulfathiazole | cytosol | - | 1151191.3.1758_56.peg | -
SIMVGLUC_GLCAASE: simvastatin-acyl-glucuronide beta-glucuronidase | Water + simvastatin-acyl-glucuronide → D-glucuronate + proton + simvastatin dihydroxy acid form | cytosol | - | 1151191.3.1758_56.peg | -
SMAP_GLC_GLCAASE: 2-Sulfamoylacetylphenol Glucuronide beta-glucuronidase | Water + 2-Sulfamoylacetylphenol Glucuronide → D-glucuronate + proton + 2-Sulfamoylacetylphenol | cytosol | - | 1151191.3.1758_56.peg | -
SN38G_GLCAASE: SN38 glucuronide beta-glucuronidase | Water + SN38 glucuronide → D-glucuronate + proton + SN-38 | cytosol | - | 1151191.3.1758_56.peg | -
SPZ_GLC_GLCAASE: Sulfinpyrazone Glucuronide beta-glucuronidase | Water + Sulfinpyrazone Glucuronide → D-glucuronate + Sulfinpyrazone | cytosol | - | 1151191.3.1758_56.peg | -
SPZ_SFN_GLC_GLCAASE: Sulfinpyrazone Sulfone Glucuronide beta-glucuronidase | Water + Sulfinpyrazone Sulfone Glucuronide → D-glucuronate + Sulfinpyrazone Sulfone | cytosol | - | 1151191.3.1758_56.peg | -
STG_M3_GLCAASE: Sitagliptin M3 (Ether Glucuronide Conjugate Of A Hydroxylated Derivative) beta-glucuronidase | Water + Sitagliptin M3 (Ether Glucuronide Conjugate Of A Hydroxylated Derivative) → D-glucuronate + Sitagliptin | cytosol | - | 1151191.3.1758_56.peg | -
STG_M4_GLCAASE: Sitagliptin M4 (N-Carbomyl Glucuronide Conjugate) beta-glucuronidase | Water + proton + Sitagliptin M4 (N-Carbomyl Glucuronide Conjugate) → Carbon dioxide + D-glucuronate + Sitagliptin | cytosol | - | 1151191.3.1758_56.peg | -
S_4OH_WARF_GLC_GLCAASE: S-4-Hydroxywarfarin Glucuronate beta-glucuronidase | S-4-Hydroxywarfarin Glucuronate + Water → S-4-Hydroxywarfarin + D-glucuronate + 2 proton | cytosol | - | 1151191.3.1758_56.peg | -
S_6OH_WARF_GLC_GLCAASE: S-6-Hydroxywarfarin Glucuronate beta-glucuronidase | S-6-Hydroxywarfarin Glucuronate + Water → S-6-Hydroxywarfarin + D-glucuronate + 2 proton | cytosol | - | 1151191.3.1758_56.peg | -
TAT_GLCAASE: N-(2-Methyl-3-Chlorophenyl)-Anthranilic Acid beta-glucuronidase | Water + N-(2-Methyl-3-Chlorophenyl)-Anthranilic Acid → D-glucuronate + proton + Tolfenamic Acid | cytosol | - | 1151191.3.1758_56.peg | -
TGZ_GLC_GLCAASE: Troglitazone Glucuronide beta-glucuronidase | Water + Troglitazone Glucuronide → D-glucuronate + Troglitazone | cytosol | - | 1151191.3.1758_56.peg | -
TLF_A_M1_GLCAASE: N-(2-Hydroxymethyl-3-Chlorophenyl)-Anthranilic Acid beta-glucuronidase | Water + N-(2-Hydroxymethyl-3-Chlorophenyl)-Anthranilic Acid → D-glucuronate + proton + Tolfenamic Acid 2 | cytosol | - | 1151191.3.1758_56.peg | -
TLF_A_M2_GLCAASE: N-(2-Hydroxymethyl-3-Chloro-4-Hydroxyphenyl)-Anthranilic Acid beta-glucuronidase | Water + N-(2-Hydroxymethyl-3-Chloro-4-Hydroxyphenyl)-Anthranilic Acid → D-glucuronate + proton + Tolfenamic Acid 2A | cytosol | - | 1151191.3.1758_56.peg | -
TLF_A_M3_GLCAASE: N-(2-Formyl-3-Chlorophenyl) Anthranilic Acid beta-glucuronidase | Water + N-(2-Formyl-3-Chlorophenyl) Anthranilic Acid → D-glucuronate + proton + Tolfenamic Acid 3 | cytosol | - | 1151191.3.1758_56.peg | -
TLF_A_M4A_GLCAASE: Tolfenamic Acid M4A beta-glucuronidase | Water + Tolfenamic Acid M4A → D-glucuronate + proton + Tolfenamic Acid 1A | cytosol | - | 1151191.3.1758_56.peg | -
TLF_A_M4_GLCAASE: N-(2-Methyl-3- Chloro-4-Hydroxyphenyl)-Anthranilic Acid beta-glucuronidase | Water + N-(2-Methyl-3- Chloro-4-Hydroxyphenyl)-Anthranilic Acid → D-glucuronate + proton + Tolfenamic Acid 1A | cytosol | - | 1151191.3.1758_56.peg | -
TLF_A_M5A_GLCAASE: Tolfenamic Acid M5A beta-glucuronidase | Water + Tolfenamic Acid M5A → D-glucuronate + Tolfenamic Acid 1B | cytosol | - | 1151191.3.1758_56.peg | -
TLF_A_M5B_GLCAASE: Tolfenamic Acid M5B beta-glucuronidase | Water + Tolfenamic Acid M5B → D-glucuronate + N-(2-Methyl-3-Chloro-5-Hydroxyphenyl)-Anthranilic Acid | cytosol | - | 1151191.3.1758_56.peg | -
TLF_A_M5_GLCAASE: N-(2-Methyl-3-Chloro-5-Hydroxyphenyl)-Anthranilic Acid beta-glucuronidase | Water + N-(2-Methyl-3-Chloro-5-Hydroxyphenyl)-Anthranilic Acid → D-glucuronate + proton + Tolfenamic Acid 1B | cytosol | - | 1151191.3.1758_56.peg | -
TLF_A_M6_GLCAASE: N-(2-Carboxy-3-Chlorophenyl)-Anthranilic Acid beta-glucuronidase | Water + N-(2-Carboxy-3-Chlorophenyl)-Anthranilic Acid → D-glucuronate + proton + Tolfenamic Acid 4 | cytosol | - | 1151191.3.1758_56.peg | -
TLF_A_M9_GLCAASE: N-(2-Methyl-3-Chloro-4-Metoxyphenyl)-Anthranilic Acid beta-glucuronidase | Water + N-(2-Methyl-3-Chloro-4-Metoxyphenyl)-Anthranilic Acid → D-glucuronate + proton + Tolfenamic Acid 1X | cytosol | - | 1151191.3.1758_56.peg | -
TLMS_GLC_GLCAASE: Telmisartan Glucuronide beta-glucuronidase | Water + Telmisartan Glucuronide → D-glucuronate + proton + Telmisartan | cytosol | - | 1151191.3.1758_56.peg | -
TOLCP_AC_GLC_GLCAASE: Tolcapone N-Acetyl Amino Glucuronide beta-glucuronidase | Water + Tolcapone N-Acetyl Amino Glucuronide → D-glucuronate + Tolcapone N-Acetyl Amino Metabolite | cytosol | - | 1151191.3.1758_56.peg | -
TOLCP_AM_GLC_GLCAASE: Tolcapone Amine Glucuronide beta-glucuronidase | Water + Tolcapone Amine Glucuronide → D-glucuronate + Tolcapone Amine Derivative | cytosol | - | 1151191.3.1758_56.peg | -
TOLCP_GLC_GLCAASE: Tolcapone 3-Beta-D-Glucuronide beta-glucuronidase | Water + Tolcapone 3-Beta-D-Glucuronide → D-glucuronate + Tolcapone | cytosol | - | 1151191.3.1758_56.peg | -
TPNO_1GLC_4G_GLCAASE: Tempol 1-O-Glucuronide And 4-O-Glucoside beta-glucuronidase | Water + Tempol 1-O-Glucuronide And 4-O-Glucoside → D-glucuronate + proton + Tempol 4-O-Glucoside | cytosol | - | 1151191.3.1758_56.peg | -
TPNO_4GLC_GLCAASE: Tempol 4-O-Glucuronide beta-glucuronidase | Water + Tempol 4-O-Glucuronide → D-glucuronate + proton + Tempol Hydroxylamine | cytosol | - | 1151191.3.1758_56.peg | -
TSACMGLUC_GLCAASE: thiomethyl-sulphoxide-acetaminophen-glucuronide beta-glucuronidase | Water + thiomethyl-sulphoxide-acetaminophen-glucuronide → D-glucuronate + thiomethyl-sulphoxide-conjugate-acetaminophen | cytosol | - | 1151191.3.1758_56.peg | -
ELTR_M3_GLCAASE: Eltrombopag M3 (Glucuronide Conjugate) beta-glucuronidase | 2 S-Adenosyl-L-homocysteine + Eltrombopag M3 (Glucuronide Conjugate) + 4 proton + 2 Nicotinamide adenine dinucleotide - reduced → 2 S-Adenosyl-L-methionine + D-glucuronate + 2 Nicotinamide adenine dinucleotide + Sb-611855 (Intermediate Of M3) | cytosol | - | 1151191.3.1758_56.peg | -
GLC3MEACP_GLCAASE: glucuronide-conjugate of 3-methoxy-acetaminophen beta-glucuronidase | S-Adenosyl-L-methionine + glucuronide-conjugate of 3-methoxy-acetaminophen + Water → 3-methoxy-acetaminophen + S-Adenosyl-L-homocysteine + D-glucuronate + proton | cytosol | - | 1151191.3.1758_56.peg | -